One subsystem of halo_keggmodel_40 (Halo-GEM), a genome-scale metabolic model of an organism that the file does not name: 3 reactions and 4 genes.

- dTDP-glucose ⇌ H2O + dTDP-4-oxo-6-deoxy-D-glucose in the system. dTDPglucose 4,6-hydro-lyase (EC 4.2.1.46), encoded by g0574. Included by getKEGGModelFromOrganism (using HMMs)
- S-Adenosyl-L-methionine + dTDP-3-amino-2,3,6-trideoxy-4-keto-D-glucose ⇌ S-Adenosyl-L-homocysteine + dTDP-3-amino-2,3,6-trideoxy-C-methyl-D-erythro-hexopyranos-4-ulose in the system. rxn04476, encoded by g1349. Included by getKEGGModelFromOrganism (using HMMs)
- Oxygen + (S)-4-Hydroxymandelate ⇌ Hydrogen peroxide + 4-Hydroxyphenylglyoxylate in the system. (S)-4-hydroxymandelate:oxygen 1-oxidoreductase (EC 1.1.3.46), encoded by g3828 or g2000. Included by getKEGGModelFromOrganism (using HMMs)

Subsystem: Biosynthesis of vancomycin group antibiotics